One subsystem of mmc4 (jimkell/mostSandbox), a genome-scale metabolic model of Streptococcus pyogenes: 4 reactions and 4 genes.
The model file names no subsystems; reactions are grouped by the subsystem or pathway that their identifiers have in BiGG, VMH, KEGG or MetaCyc, so a group may be only a fragment of its pathway.

- ATP + L-Lysine + UDP-N-acetylmuramoyl-L-alanyl-D-glutamate -> ADP + 2 H+ + Phosphate + UDP-N-acetylmuramoyl-L-alanyl-D-glutamyl-L-lysine in the cytosol. UDP-N-acetylmuramoyl-L-alanyl-D-glutamate-lysine synthetase (alpha-glutamate) (EC 6.3.2.7), encoded by Spy49_0319c.
- D-Alanyl-D-Alanine + ATP + UDP-N-acetylmuramoyl-L-alanyl-D-glutamyl-L-lysine -> ADP + Phosphate + UDP-N-acetylmuramoyl-L-alanyl-D-glutamyl-L-lysyl-D-alanyl-D-alanine in the cytosol. UDP-N-acetylmuramoyl-L-alanyl-D-glutamyl-L-lysyl-D-alanyl-D-alanine synthetase (alpha-glutamate) (EC 6.3.2.10), encoded by Spy49_1136c.
- UDP-N-acetylmuramoyl-L-alanyl-D-glutamyl-L-lysyl-D-alanyl-D-alanine + Undecaprenyl phosphate -> Undecaprenyl-diphospho-N-acetylmuramoyl-L-alanyl-D-glutamyl-L-lysyl-D-alanyl-D-alanine + UMP in the cytosol. phospho-N-acetylmuramoyl-pentapeptide-transferase (meso-2,6-diaminopimelate) (EC 2.7.8.13), encoded by Spy49_1290c.
- Undecaprenyl-diphospho-N-acetylmuramoyl-L-alanyl-D-glutamyl-L-lysyl-D-alanyl-D-alanine + UDP-N-acetyl-D-glucosamine -> H+ + Undecaprenyl-diphospho-N-acetylmuramoyl-(N-acetylglucosamine)- L-alanyl-D-glutamyl-L-lysyl-D-alanyl-D-alanin + UDP in the cytosol. UDP-N-acetylglucosamine-N-acetylmuramyl-(pentapeptide)pyrophosphoryl-undecaprenol N-acetylglucosamine transferase (EC 2.4.1.227), encoded by Spy49_1176c.

Subsystem: Peptidoglycan Metabolism